Pseudomonas_syringae_pv__syringae_B728a_SEED_model (roschlec/phdproject): Steroid biosynthesis
Organism: Pseudomonas syringae
3 reactions and 4 genes.
The model file names no subsystems; reactions are grouped by the subsystem or pathway that their identifiers have in BiGG, VMH, KEGG or MetaCyc, so a group may be only a fragment of its pathway.

reaction | equation | compartment | EC | gene rule | PMID
rxn07312 | S-Adenosyl-L-methionine + Cycloartenol ⇌ S-Adenosyl-homocysteine + H+ + 24-Methylenecycloartanol | cytosol_0 | 2.1.1.41 | fig|205918.64.peg.4933 | -
S-Adenosyl-L-methionine:zymosterol C-methyltransferase | S-Adenosyl-L-methionine + Zymosterol ⇌ S-Adenosyl-homocysteine + H+ + Fecosterol | cytosol_0 | 2.1.1.41 | fig|205918.64.peg.4933 | -
cholesterol ester acylhydrolase | H2O + Cholesterol ester ⇌ Carboxylic acid + H+ + Cholesterol | cytosol_0 | 3.1.1.13 | fig|205918.64.peg.768 or fig|205918.64.peg.907 or fig|205918.64.peg.2260 | -